Ether lipid metabolism - Thalassotalea sp. LPB0316
KEGG pathway thab00565
Organism: Thalassotalea sp. LPB0316 (Prokaryotes > Bacteria > other Gammaproteobacteria > Thalassotalea)
The steps and any description are KEGG's general ones. This genome's genes are matched to them by orthology.
Class: Metabolism > Lipid metabolism

[Reactions]
  O-1-Alk-1-enyl-2-acyl-sn-glycero-3-phosphoethanolamine => 1-(1-Alkenyl)-sn-glycero-3-phosphoethanolamine. O-1-Alk-1-enyl-2-acyl-sn-glycero-3-phosphoethanolamine + H2O <=> 1-(1-Alkenyl)-sn-glycero-3-phosphoethanolamine + Carboxylate (R07379, EC 3.1.1.4). Catalysed by phospholipase A1/A2: LP316_05240.
  1-Radyl-2-acyl-sn-glycero-3-phosphocholine => 1-Organyl-2-lyso-sn-glycero-3-phosphocholine. 1-Radyl-2-acyl-sn-glycero-3-phosphocholine + H2O <=> 1-Organyl-2-lyso-sn-glycero-3-phosphocholine + Carboxylate (R07387, EC 3.1.1.4). Catalysed by phospholipase A1/A2: LP316_05240.
